A KEGG organism pathway
Organism: Burkholderia pseudomallei A79A (Prokaryotes > Bacteria > Betaproteobacteria > Burkholderia)
Genes are placed on KEGG's reference pathway by orthology. The organism may not use every step.

[Genes]
  mfd (X996_2077): transcription-repair coupling factor [K03723; EC 5.6.2.4]
  uvrA (X996_128): excinuclease ABC subunit A [K03701]
  uvrA (X996_5080): excinuclease ABC subunit A [K03701]
  uvrB (X996_4752): excinuclease ABC subunit B [K03702]
  uvrC (X996_1741): excinuclease ABC subunit C [K03703]
  X996_2704: hypothetical protein [K03657; EC 5.6.2.4]
  polA (X996_5769): DNA polymerase I [K02335; EC 2.7.7.7]
  ligA (X996_2006): DNA ligase, NAD-dependent [K01972; EC 6.5.1.2]
  X996_4093: DEAD_2 family protein [K10844; EC 5.6.2.3]

Name of this pathway: Nucleotide excision repair - Burkholderia pseudomallei A79A
KEGG pathway bpso03420
Class: Genetic Information Processing > Replication and repair
